Fructose and mannose metabolism in Listeria monocytogenes serotype 4b str. 02-1289
Subsystem of 1196172.3 (emmamglass/PATHGENN), a genome-scale metabolic model of Listeria monocytogenes serotype 4b str. 02-1289. It holds 16 reactions and 64 genes.
The model file names no subsystems; reactions are grouped by the subsystem or pathway that their identifiers have in BiGG, VMH, KEGG or MetaCyc, so a group may be only a fragment of its pathway.
Identifiers like lmf:LMOf2365_2644 are KEGG genes, often of other species, which seem to stand in for this genome's matching genes.

- NAD + Sorbitol <=> NADH + D-Fructose + H+ in the cytosol. D-Glucitol:NAD+ 2-oxidoreductase (EC 1.1.1.124, 1.1.1.138, 1.1.1.14), encoded by lmf:LMOf2365_2644 or lmf:LMOf2365_0535 or lmf:LMOf2365_2643.
- Levan + H2O <=> D-Fructose in the cytosol. beta-D-Fructan fructohydrolase (EC 3.2.1.80), encoded by cpat:CLPA_c07400 or lpi:LBPG_02559 or lca:LSEI_0564 or lmal:LM596_10215 or lpap:LBPC_0342.
- D-Fructose + Protein N-pros-phosphohistidine <=> D-fructose-1-phosphate + Protein histidine in the cytosol. Protein-N(pai)-phosphohistidine:sugar N(pai)-phosphotransferase (EC 2.7.1.69), encoded by gwc:GWCH70_3394 or lmf:LMOf2365_0442 or lmc:Lm4b_00377 or lmf:LMOf2365_0660 or lmf:LMOf2365_0444 or lmc:Lm4b_02161 or lmf:LMOf2365_2305 or lmog:BN389_04260 or tit:Thit_2024 or lmog:BN389_03810 or lmo:lmo0427 or lmc:Lm4b_02160 or lmn:LM5578_2338 or lmt:LMRG_00093 or lmf:LMOf2365_2720 or lmc:Lm4b_00423.
- D-fructose-1-phosphate + ATP <=> D-fructose-1,6-bisphosphate + ADP + H+ in the cytosol. Fructose-1-Phosphate Kinase (EC 2.7.1.56), encoded by lmf:LMOf2365_2127 or lmf:LMOf2365_2306.
- D-fructose-1-phosphate <=> D-Glyceraldehyde + Glycerone-phosphate in the cytosol. D-Fructose 1-phosphate D-glyceraldehyde-3-phosphate-lyase (EC 4.1.2.13), encoded by lmf:LMOf2365_2168 or lmf:LMOf2365_0379 or lmf:LMOf2365_2167.
- L-Fuculose1-phosphate <=> L-Lactaldehyde + Glycerone-phosphate in the cytosol. L-Fuculose-1-Phosphate Lactaldehyde-Lyase (EC 4.1.2.17), encoded by lmf:LMOf2365_2126.
- L-Rhamnulose 1-phosphate <=> Glycerone-phosphate + L-Lactaldehyde in the cytosol. L-Rhamnulose-1-phosphate lactaldehyde-lyase (EC 4.1.2.19), encoded by lmf:LMOf2365_2837.
- beta-D-Mannose + Protein N-pros-phosphohistidine <=> D-mannose-6-phosphate + Protein histidine in the cytosol. Protein-N(pai)-phosphohistidine:sugar N(pai)-phosphotransferase (EC 2.7.1.69), encoded by lmf:LMOf2365_0024 or lmo:lmo0098 or lmf:LMOf2365_0799 or brb:EH207_09350 or lmo:lmo0784 or lmt:LMRG_02346 or ljf:FI9785_1601 or lmo:lmo0096 or bcir:C2I06_15495 or bcl:ABC4073 or lmn:LM5578_2998 or lmf:LMOf2365_2020 or lmo:lmo0781 or stea:C0679_01790 or lmf:LMOf2365_0026.
- D-mannose-6-phosphate <=> 6-O-phosphonato-beta-D-fructofuranose in the cytosol. D-mannose-6-phosphate aldose-ketose-isomerase (EC 5.3.1.8), encoded by obt:OPIT5_14900 or lmf:LMOf2365_2143.
- ATP + D-Fructose <=> ADP + H+ + 6-O-phosphonato-beta-D-fructofuranose in the cytosol. ATP:D-fructose 6-phosphotransferase (EC 2.7.1.1, 2.7.1.4), encoded by lmf:LMOf2365_0829.
- D-Mannose1-phosphate <=> D-mannose-6-phosphate in the cytosol. D-Mannose 6-phosphate 1,6-phosphomutase (EC 5.4.2.8), encoded by lmf:LMOf2365_0882 or lmf:LMOf2365_1901.
- Sorbitol + Protein N-pros-phosphohistidine <=> D-mannitol-1-phosphate + Protein histidine in the cytosol. Protein-N(pai)-phosphohistidine:sugar N(pai)-phosphotransferase (EC 2.7.1.69), encoded by lmf:LMOf2365_0573 or lmf:LMOf2365_0571 or lmf:LMOf2365_0572.
- D-Mannitol + Protein N-pros-phosphohistidine <=> 1-O-phosphonato-D-mannitol + Protein histidine in the cytosol. Protein-N(pai)-phosphohistidine:sugar N(pai)-phosphotransferase (EC 2.7.1.69), encoded by dat:HRM2_08670 or lmf:LMOf2365_2785 or lmf:LMOf2365_2787.
- D-Allose 6-phosphate <=> Allulose 6-phosphate in the cytosol. D-Allose-6-Phosphate Aldose-Ketose-Isomerase (EC 5.3.1.-), encoded by lmt:LMRG_02207 or lmf:LMOf2365_0527 or lmf:LMOf2365_0365 or lmf:LMOf2365_2654 or twi:Thewi_0157.
- alpha-L-Rhamnose <=> L-Rhamnulose in the cytosol. L-Rhamnose ketol-isomerase (EC 5.3.1.14), encoded by lmf:LMOf2365_2838.
- ATP + L-Rhamnulose <=> L-Rhamnulose 1-phosphate + ADP + H+ in the cytosol. ATP:L-rhamnulose 1-phosphotransferase (EC 2.7.1.5), encoded by lmf:LMOf2365_2839.